Glycerolipid and Glycerophospholipid Metabolism in Bacteria in an organism or community that the file does not name
Subsystem of TBhypo9906Balanced (celawson87/reverseEcology), a genome-scale metabolic model of an organism or community that the file does not name. It holds 26 reactions and 2 genes.

1. isohexadecanoyl-phosphatidate cytidylyltransferase (rxn10225), EC 2.7.7.41
   1,2-diisohexadecanoyl-sn-glycerol 3-phosphate + CTP <-> CDP-1,2-diisohexadecanoylglycerol + PPi  (cytoplasm)
   Genes: kb|g.234916.CDS.612

2. isohexadecanoyl-CDPdiacylglycerol:sn-glycerol-3-phosphate 3-phosphatidyltransferase (rxn10264), EC 2.7.8.5
   CDP-1,2-diisohexadecanoylglycerol + Glycerol-3-phosphate <-> CMP + Diisohexadecanoylphosphatidylglycerophosphate  (cytoplasm)
   Genes: kb|g.234916.CDS.536

3. CDP-diacylglycerol synthetase (n-C18:0) (rxn08311), EC 2.7.7.41
   CTP + 1,2-dioctadecanoyl-sn-glycerol 3-phosphate <-> PPi + CDP-1,2-dioctadecanoylglycerol  (cytoplasm)
   Genes: kb|g.234916.CDS.612

4. Phosphatidylglycerol synthase (n-C18:0) (rxn09113), EC 2.7.8.5
   Glycerol-3-phosphate + CDP-1,2-dioctadecanoylglycerol <-> CMP + Phosphatidylglycerophosphate dioctadecanoyl  (cytoplasm)
   Genes: kb|g.234916.CDS.536

5. anteisoheptadecanoyl-phosphatidate cytidylyltransferase (rxn10221), EC 2.7.7.41
   1,2-dianteisoheptadecanoyl-sn-glycerol 3-phosphate + CTP <-> PPi + CDP-1,2-dianteisoheptadecanoylglycerol  (cytoplasm)
   Genes: kb|g.234916.CDS.612

6. anteisoheptadecanoyl-CDPdiacylglycerol:sn-glycerol-3-phosphate 3-phosphatidyltransferase (rxn10260), EC 2.7.8.5
   Glycerol-3-phosphate + CDP-1,2-dianteisoheptadecanoylglycerol <-> CMP + Dianteisoheptadecanoylphosphatidylglycerophosphate  (cytoplasm)
   Genes: kb|g.234916.CDS.536

7. CDP-diacylglycerol synthetase (n-C14:1) (rxn08308), EC 2.7.7.41
   CTP + 1,2-ditetradec-7-enoyl-sn-glycerol 3-phosphate <-> PPi + CDP-1,2-ditetradec-7-enoylglycerol  (cytoplasm)
   Genes: kb|g.234916.CDS.612

8. Phosphatidylglycerol synthase (n-C14:1) (rxn09110), EC 2.7.8.5
   Glycerol-3-phosphate + CDP-1,2-ditetradec-7-enoylglycerol <-> CMP + Phosphatidylglycerophosphate ditetradec-7-enoyl  (cytoplasm)
   Genes: kb|g.234916.CDS.536

9. CDP-diacylglycerol synthetase (n-C16:0) (rxn08309), EC 2.7.7.41
   CTP + 1,2-dihexadecanoyl-sn-glycerol 3-phosphate <-> PPi + CDP-1,2-dihexadecanoylglycerol  (cytoplasm)
   Genes: kb|g.234916.CDS.612

10. Phosphatidylglycerol synthase (n-C16:0) (rxn09111), EC 2.7.8.5
   Glycerol-3-phosphate + CDP-1,2-dihexadecanoylglycerol <-> CMP + Phosphatidylglycerophosphate dihexadecanoyl  (cytoplasm)
   Genes: kb|g.234916.CDS.536

11. CDP-diacylglycerol synthetase (n-C18:1) (rxn08312), EC 2.7.7.41
   CTP + 1,2-dioctadec-11-enoyl-sn-glycerol 3-phosphate <-> PPi + CDP-1,2-dioctadec-11-enoylglycerol  (cytoplasm)
   Genes: kb|g.234916.CDS.612

12. Phosphatidylglycerol synthase (n-C18:1) (rxn09114), EC 2.7.8.5
   Glycerol-3-phosphate + CDP-1,2-dioctadec-11-enoylglycerol <-> CMP + Phosphatidylglycerophosphate dioctadec-11-enoyl  (cytoplasm)
   Genes: kb|g.234916.CDS.536

13. isotetradecanoyl-phosphatidate cytidylyltransferase (rxn10222), EC 2.7.7.41
   CTP + 1,2-diisotetradecanoyl-sn-glycerol 3-phosphate <-> PPi + CDP-1,2-diisotetradecanoylglycerol  (cytoplasm)
   Genes: kb|g.234916.CDS.612

14. isotetradecanoyl-CDPdiacylglycerol:sn-glycerol-3-phosphate 3-phosphatidyltransferase (rxn10261), EC 2.7.8.5
   Glycerol-3-phosphate + CDP-1,2-diisotetradecanoylglycerol <-> CMP + Diisotetradecanoylphosphatidylglycerophosphate  (cytoplasm)
   Genes: kb|g.234916.CDS.536

15. CDP-diacylglycerol synthetase (n-C14:0) (rxn08307), EC 2.7.7.41
   CTP + 1,2-ditetradecanoyl-sn-glycerol 3-phosphate <-> PPi + CDP-1,2-ditetradecanoylglycerol  (cytoplasm)
   Genes: kb|g.234916.CDS.612

16. Phosphatidylglycerol synthase (n-C14:0) (rxn09109), EC 2.7.8.5
   Glycerol-3-phosphate + CDP-1,2-ditetradecanoylglycerol <-> CMP + Phosphatidylglycerophosphate ditetradecanoyl  (cytoplasm)
   Genes: kb|g.234916.CDS.536

17. isopentadecanoyl-phosphatidate cytidylyltransferase (rxn10223), EC 2.7.7.41
   CTP + 1,2-diisopentadecanoyl-sn-glycerol 3-phosphate <-> PPi + CDP-1,2-diisopentadecanoylglycerol  (cytoplasm)
   Genes: kb|g.234916.CDS.612

18. isopentadecanoyl-CDPdiacylglycerol:sn-glycerol-3-phosphate 3-phosphatidyltransferase (rxn10262), EC 2.7.8.5
   Glycerol-3-phosphate + CDP-1,2-diisopentadecanoylglycerol <-> CMP + Diisopentadecanoylphosphatidylglycerophosphate  (cytoplasm)
   Genes: kb|g.234916.CDS.536

19. CDP-diacylglycerol synthetase (n-C12:0) (rxn08306), EC 2.7.7.41
   CTP + 1,2-didodecanoyl-sn-glycerol 3-phosphate <-> PPi + CDP-1,2-didodecanoylglycerol  (cytoplasm)
   Genes: kb|g.234916.CDS.612

20. Phosphatidylglycerol synthase (n-C12:0) (rxn09108), EC 2.7.8.5
   Glycerol-3-phosphate + CDP-1,2-didodecanoylglycerol <-> CMP + Phosphatidylglycerophosphate didodecanoyl  (cytoplasm)
   Genes: kb|g.234916.CDS.536

21. anteisopentadecanoyl-phosphatidate cytidylyltransferase (rxn10224), EC 2.7.7.41
   CTP + 1,2-dianteisopentadecanoyl-sn-glycerol 3-phosphate <-> PPi + CDP-1,2-dianteisopentadecanoylglycerol  (cytoplasm)
   Genes: kb|g.234916.CDS.612

22. anteisopentadecanoyl-CDPdiacylglycerol:sn-glycerol-3-phosphate 3-phosphatidyltransferase (rxn10263), EC 2.7.8.5
   Glycerol-3-phosphate + CDP-1,2-dianteisopentadecanoylglycerol <-> CMP + Dianteisopentadecanoylphosphatidylglycerophosphate  (cytoplasm)
   Genes: kb|g.234916.CDS.536

23. CDP-diacylglycerol synthetase (n-C16:1) (rxn08310), EC 2.7.7.41
   CTP + 1,2-dihexadec-9-enoyl-sn-glycerol 3-phosphate <-> PPi + CDP-1,2-dihexadec-9-enoylglycerol  (cytoplasm)
   Genes: kb|g.234916.CDS.612

24. Phosphatidylglycerol synthase (n-C16:1) (rxn09112), EC 2.7.8.5
   Glycerol-3-phosphate + CDP-1,2-dihexadec-9-enoylglycerol <-> CMP + Phosphatidylglycerophosphate dihexadec-9-enoyl  (cytoplasm)
   Genes: kb|g.234916.CDS.536

25. isoheptadecanoyl-phosphatidate cytidylyltransferase (rxn10220), EC 2.7.7.41
   CTP + 1,2-diisoheptadecanoyl-sn-glycerol 3-phosphate <-> PPi + CDP-1,2-diisoheptadecanoylglycerol  (cytoplasm)
   Genes: kb|g.234916.CDS.612

26. isoheptadecanoyl-CDPdiacylglycerol:sn-glycerol-3-phosphate 3-phosphatidyltransferase (rxn10259), EC 2.7.8.5
   CDP-1,2-diisoheptadecanoylglycerol + Glycerol-3-phosphate <-> CMP + Diisoheptadecanoylphosphatidylglycerophosphate  (cytoplasm)
   Genes: kb|g.234916.CDS.536